Purine metabolism in Helicobacter bizzozeronii (strain CIII-1)
Subsystem of Path2Models BMID000000141077, a genome-scale metabolic model of Helicobacter bizzozeronii (strain CIII-1). It holds 61 reactions and 40 genes.
The model assigns no subsystems; reactions are grouped by the KEGG pathway of their KEGG reaction, so a group may be only a fragment of its pathway. Arrows are two-way because the pipeline did not curate directions.

1. ATP:D-ribose-5-phosphate diphosphotransferase (MNXR55861_i), EC 2.7.6.1
   H(+) + AMP + 5-phosphoribosyl diphosphate <-> ATP + D-ribose 5-phosphate  (intracellular)
   Genes: HBZC1_03460
   KEGG R01049

2. D-Ribose 1,5-phosphomutase (MNXR55844_i), EC 5.4.2.2, 5.4.2.7
   alpha-D-ribose 1-phosphate(2-) <-> D-ribose 5-phosphate  (intracellular)
   Genes: HBZC1_03230
   KEGG R01057

3. 5-phosphoribosylamine:diphosphate phospho-alpha-D-ribosyltransferase (glutamate-amidating) (MNXR55597_i), EC 2.4.2.14
   H2O + L-glutamine zwitterion + 5-phosphoribosyl diphosphate <-> diphosphate(3-) + 5-phosphonato-D-ribosylaminium(1-) + L-glutamate  (intracellular)
   Genes: HBZC1_04900
   KEGG R01072

4. Xanthosine-5'-phosphate:L-glutamine amido-ligase (AMP-forming) (MNXR32727_i), EC 6.3.4.1, 6.3.5.2
   H2O + 5'-xanthylate(2-) + ATP + L-glutamine zwitterion <-> 2 H(+) + diphosphate(3-) + GMP(3-) + AMP + L-glutamate  (intracellular)
   Genes: HBZC1_06860
   KEGG R01231

5. 5'-Phosphoribosylformylglycinamide:L-glutamine amido-ligase (ADP-forming) (MNXR55855_i), EC 6.3.5.3
   H2O + ATP + L-glutamine zwitterion + N(2)-formyl-N(1)-(5-phospho-D-ribosyl)glycinamide(2-) <-> H(+) + 2-(Formamido)-N1-(5-prime-phosphoribosyl)acetamidine + ADP + L-glutamate + phosphate  (intracellular)
   Genes: HBZC1_04850
   KEGG R04463

6. 2-(Formamido)-N1-(5-phosphoribosyl)acetamidine cyclo-ligase (ADP-forming) (MNXR55853_i), EC 6.3.3.1
   H(+) + ATP + 2-(Formamido)-N1-(5-prime-phosphoribosyl)acetamidine <-> H(+) + 5-amino-1-(5-phosphonato-D-ribosyl)imidazol-3-ium + ADP + phosphate  (intracellular)
   Genes: HBZC1_04890
   KEGG R04208

7. Xanthosine-5'-phosphate:ammonia ligase (AMP-forming) (MNXR2788_i), EC 6.3.4.1, 6.3.5.2
   2 H(+) + diphosphate(3-) + GMP(3-) + AMP <-> NH4(+) + 5'-xanthylate(2-) + ATP  (intracellular)
   Genes: HBZC1_06860
   KEGG R01230

8. Urea amidohydrolase (MNXR5297_i), EC 3.5.1.5
   2 H(+) + urea + H2O <-> CO(2) + 2 NH4(+)  (intracellular)
   Genes: HBZC1_10430 or HBZC1_10440
   KEGG R00131

9. IMP:NAD+ oxidoreductase (MNXR3100_i), EC 1.1.1.205
   H(+) + NADH(2-) + 5'-xanthylate(2-) <-> IMP(2-) + H2O + NAD(+)  (intracellular)
   Genes: HBZC1_08710
   KEGG R01130

10. IMP:L-aspartate ligase (GDP-forming) (MNXR54990_i), EC 6.3.4.4
   H(+) + IMP(2-) + L-aspartate(1-) + GTP <-> 2 H(+) + GDP(2-) + N(6)-(1,2-dicarboxylatoethyl)-AMP(4-) + phosphate  (intracellular)
   Genes: HBZC1_03470
   KEGG R01135

11. N6-(1,2-dicarboxyethyl)AMP AMP-lyase (fumarate-forming) (MNXR514_i), EC 4.3.2.2
   AMP + fumarate(2-) <-> N(6)-(1,2-dicarboxylatoethyl)-AMP(4-)  (intracellular)
   Genes: HBZC1_16230
   KEGG R01083

12. 2'-Deoxyguanosine 5'-diphosphate:oxidized-thioredoxin 2'-oxidoreductase (MNXR55888_i), EC 1.17.4.1
   thioredoxin + GDP(2-) <-> thioredoxin disulfide + H2O + dGDP  (intracellular)
   Genes: HBZC1_15600 or HBZC1_18480
   KEGG R02019

13. ATP:dGMP phosphotransferase (MNXR55214_i), EC 2.7.4.12, 2.7.4.8
   dGDP + ADP <-> ATP + dGMP(2-)  (intracellular)
   Genes: HBZC1_10880
   KEGG R02090

14. 2'-Deoxyguanosine 5'-monophosphate phosphohydrolase (MNXR3881_i), EC 3.1.3.2, 3.1.3.31, 3.1.3.5, 3.1.3.6, 3.6.1.11
   H2O + dGMP(2-) <-> 2'-deoxyguanosine + phosphate  (intracellular)
   Genes: HBZC1_05320
   KEGG R01968

15. ATP:deoxyguanosine 5'-phosphotransferase (MNXR1527_i), EC 2.7.1.113, 2.7.1.74
   H(+) + dGMP(2-) + ADP <-> ATP + 2'-deoxyguanosine  (intracellular)
   Genes: HBZC1_05320
   KEGG R01967

16. 2'-Deoxyguanosine 5'-triphosphate diphosphohydrolase (MNXR3894_i), EC 3.5.4.25, 3.6.1.-, 3.6.1.19, 3.6.1.23, 3.6.1.55, 3.6.1.56
   H2O + dGTP(3-) <-> H(+) + diphosphate(3-) + dGMP(2-)  (intracellular)
   Genes: HBZC1_14400
   KEGG R01855

17. ATP:polynucleotide adenylyltransferase (MNXR59150_i), EC 2.7.7.19, 2.7.7.48, 2.7.7.6
   ATP + A 3'-phosphopolynucleotide <-> diphosphate(3-) + A 3'-phosphopolynucleotide  (intracellular)
   Genes: HBZC1_04950 or HBZC1_06080 or HBZC1_09600
   KEGG R00435

18. polyribonucleotide:phosphate adenylyltransferase (MNXR59152_i), EC 2.7.7.8
   A 3'-phosphopolynucleotide + phosphate <-> A 3'-phosphopolynucleotide + ADP  (intracellular)
   Genes: HBZC1_15690
   KEGG R00437

19. polyribonucleotide:phosphate guanylyltransferase (MNXR59154_i), EC 2.7.7.8
   A 3'-phosphopolynucleotide + phosphate <-> GDP(2-) + A 3'-phosphopolynucleotide  (intracellular)
   Genes: HBZC1_15690
   KEGG R00439

20. GTP:RNA guanylyltransferase (DNA-directed) (MNXR59156_i), EC 2.7.7.48, 2.7.7.6
   A 3'-phosphopolynucleotide + GTP <-> diphosphate(3-) + A 3'-phosphopolynucleotide  (intracellular)
   Genes: HBZC1_04950 or HBZC1_06080 or HBZC1_09600
   KEGG R00441

21. Deoxyadenosine 5'-triphosphate:DNA deoxynucleotidyltransferase (DNA-directed) (MNXR14582_i), EC 2.7.7.7
   diphosphate(3-) + DNA <-> dATP + DNA  (intracellular)
   Genes: HBZC1_01300 or HBZC1_03810 or HBZC1_08090 or HBZC1_09260 or HBZC1_13820 or HBZC1_16480 or HBZC1_18500
   KEGG R00375

22. ATP:dADP phosphotransferase (MNXR55765_i), EC 2.7.4.6
   ATP + dADP <-> dATP + ADP  (intracellular)
   Genes: HBZC1_12430
   KEGG R01137

23. dATP:pyruvate 2-O-phosphotransferase (MNXR59224_i), EC 2.7.1.40
   pyruvate + dATP <-> H(+) + dADP + phosphoenolpyruvate  (intracellular)
   Genes: HBZC1_12430
   KEGG R01138

24. 2'-Deoxyadenosine 5'-diphosphate:oxidized-thioredoxin 2'-oxidoreductase (MNXR55886_i), EC 1.17.4.1
   thioredoxin + ADP <-> thioredoxin disulfide + H2O + dADP  (intracellular)
   Genes: HBZC1_15600 or HBZC1_18480
   KEGG R02017

25. ATP:dAMP phosphotransferase (MNXR55198_i), EC 2.7.4.11, 2.7.4.3
   dADP + ADP <-> ATP + dAMP  (intracellular)
   Genes: HBZC1_14430
   KEGG R01547

26. 2'-Deoxyadenosine 5'-monophosphate phosphohydrolase (MNXR3879_i), EC 3.1.3.5
   H2O + dAMP <-> 2'-deoxyadenosine + phosphate  (intracellular)
   Genes: HBZC1_05320
   KEGG R02088

27. ATP:deoxyadenosine 5'-phosphotransferase (MNXR1405_i), EC 2.7.1.74, 2.7.1.76
   H(+) + dAMP + ADP <-> ATP + 2'-deoxyadenosine  (intracellular)
   Genes: HBZC1_05320
   KEGG R02089

28. ATP:pyruvate 2-O-phosphotransferase (MNXR4545_i), EC 2.7.1.40
   pyruvate + ATP <-> H(+) + ADP + phosphoenolpyruvate  (intracellular)
   Genes: HBZC1_12430 or HBZC1_04590
   KEGG R00200

29. GTP:pyruvate 2-O-phosphotransferase (MNXR59149_i), EC 2.7.1.40
   H(+) + pyruvate + GTP <-> H(+) + GDP(2-) + phosphoenolpyruvate  (intracellular)
   Genes: HBZC1_12430
   KEGG R00430

30. ATP:GMP phosphotransferase (MNXR55568_i), EC 2.7.4.8
   H(+) + GMP(3-) + ATP <-> GDP(2-) + ADP  (intracellular)
   Genes: HBZC1_10880
   KEGG R00332

31. ATP:GDP phosphotransferase (MNXR55757_i), EC 2.7.4.6, 2.7.4.8
   H(+) + GTP + ADP <-> ATP + GDP(2-)  (intracellular)
   Genes: HBZC1_12430
   KEGG R00330

32. dGTP:pyruvate 2-O-phosphotransferase (MNXR59293_i), EC 2.7.1.40
   pyruvate + dGTP(3-) <-> H(+) + dGDP + phosphoenolpyruvate  (intracellular)
   Genes: HBZC1_12430
   KEGG R01858

33. ATP:dGDP phosphotransferase (MNXR55762_i), EC 2.7.4.6
   H(+) + ATP + dGDP <-> dGTP(3-) + ADP  (intracellular)
   Genes: HBZC1_12430
   KEGG R01857

34. Deoxyguanosine 5'-triphosphate:DNA deoxynucleotidyltransferase (DNA-directed) (MNXR14583_i), EC 2.7.7.7
   diphosphate(3-) + DNA <-> dGTP(3-) + DNA  (intracellular)
   Genes: HBZC1_01300 or HBZC1_03810 or HBZC1_08090 or HBZC1_09260 or HBZC1_13820 or HBZC1_16480 or HBZC1_18500
   KEGG R00376

35. AMP:diphosphate phospho-D-ribosyltransferase (MNXR54984_i), EC 2.4.2.7, 2.4.2.8
   adenine + 5-phosphoribosyl diphosphate <-> diphosphate(3-) + AMP  (intracellular)
   Genes: HBZC1_03340
   KEGG R00190

36. Inosine 5'-triphosphate pyrophosphohydrolase (MNXR3904_i), EC 3.6.1.-, 3.6.1.19, 3.6.1.8
   H2O + ITP(3-) <-> H(+) + diphosphate(3-) + IMP(2-)  (intracellular)
   Genes: HBZC1_14400
   KEGG R00720

37. Inosine 5'-monophosphate phosphohydrolase (MNXR3873_i), EC 3.1.3.1, 3.1.3.31, 3.1.3.5
   inosine + phosphate <-> IMP(2-) + H2O  (intracellular)
   Genes: HBZC1_05320
   KEGG R01126

38. IMP 1,2-hydrolase (decyclizing) (MNXR3099_i), EC 2.1.2.3, 3.5.4.10
   IMP(2-) + H2O <-> 5-formamido-1-(5-phospho-D-ribosyl)imidazole-4-carboxamide(2-)  (intracellular)
   Genes: HBZC1_04870
   KEGG R01127

39. 10-Formyltetrahydrofolate:5'-phosphoribosyl-5-amino-4-imidazolecarboxamide formyltransferase (MNXR588_i), EC 2.1.2.3
   10-formyltetrahydrofolate(2-) + 5-amino-1-(5-phospho-D-ribosyl)imidazole-4-carboxamide(2-) <-> 5-formamido-1-(5-phospho-D-ribosyl)imidazole-4-carboxamide(2-) + (6S)-5,6,7,8-tetrahydrofolate  (intracellular)
   Genes: HBZC1_04870 or HBZC1_06890
   KEGG R04560

40. 5-formaminoimidazole-4-carboxamide-1-beta-D-ribofuranosyl 5'-monophosphate synthetase (MNXR589_i), EC 6.3.4.-
   ATP + 5-amino-1-(5-phospho-D-ribosyl)imidazole-4-carboxamide(2-) + formate <-> 5-formamido-1-(5-phospho-D-ribosyl)imidazole-4-carboxamide(2-) + ADP + phosphate  (intracellular)
   Genes: HBZC1_04870
   KEGG R06975

41. 10-Formyltetrahydrofolate:5'-phosphoribosylglycinamide formyltransferase (MNXR2551_i), EC 2.1.2.2
   H(+) + N(2)-formyl-N(1)-(5-phospho-D-ribosyl)glycinamide(2-) + (6S)-5,6,7,8-tetrahydrofolate <-> 10-formyltetrahydrofolate(2-) + N(1)-(5-phospho-D-ribosyl)glycinamide(1-)  (intracellular)
   Genes: HBZC1_06890 or HBZC1_04870
   KEGG R04325

42. 5-Phospho-D-ribosylamine:glycine ligase (ADP-forming) (MNXR4421_i), EC 6.3.4.13
   H(+) + N(1)-(5-phospho-D-ribosyl)glycinamide(1-) + ADP + phosphate <-> glycine + ATP + 5-phosphonato-D-ribosylaminium(1-)  (intracellular)
   Genes: HBZC1_04860 or HBZC1_15640
   KEGG R04144

43. GTP diphosphohydrolase (diphosphate-forming) (MNXR3897_i), EC 3.5.4.25, 3.6.1.19, 3.6.1.55, 3.6.1.8, 3.6.1.9
   H2O + GTP <-> H(+) + diphosphate(3-) + GMP(3-)  (intracellular)
   Genes: HBZC1_14400
   KEGG R00426

44. Guanosine 5'-monophosphate phosphohydrolase (MNXR3882_i), EC 3.1.3.1, 3.1.3.2, 3.1.3.25, 3.1.3.31, 3.1.3.5, 3.1.3.6, 3.6.1.11
   guanosine + phosphate <-> GMP(3-) + H2O  (intracellular)
   Genes: HBZC1_05320
   KEGG R01227

45. GMP:diphosphate 5-phospho-alpha-D-ribosyltransferase (MNXR55611_i), EC 2.4.2.22, 2.4.2.7, 2.4.2.8
   guanine + 5-phosphoribosyl diphosphate <-> diphosphate(3-) + GMP(3-)  (intracellular)
   Genes: HBZC1_15390 or HBZC1_03340
   KEGG R01229

46. XTP pyrophosphohydrolase (MNXR3896_i), EC 3.6.1.-, 3.6.1.19
   H(+) + diphosphate(3-) + 5'-xanthylate(2-) <-> XTP(3-) + H2O  (intracellular)
   Genes: HBZC1_14400
   KEGG R02720

47. XMP:pyrophosphate phosphoribosyltransferase (MNXR56050_i), EC 2.4.2.22, 2.4.2.8
   9H-xanthine + 5-phosphoribosyl diphosphate <-> diphosphate(3-) + 5'-xanthylate(2-)  (intracellular)
   Genes: HBZC1_15390
   KEGG R02142

48. 2'-Deoxyinosine-5'-triphosphate pyrophosphohydrolase (MNXR55792_i), EC 3.6.1.-, 3.6.1.19
   dITP + H2O <-> H(+) + diphosphate(3-) + dIMP  (intracellular)
   Genes: HBZC1_14400
   KEGG R03531

49. 1-(5'-Phosphoribosyl)-5-amino-4-imidazolecarboxamide:pyrophosphate phosphoribosyltransferase (MNXR54985_i), EC 2.4.2.7
   5-phosphoribosyl diphosphate + 5-amino-4-imidazolecarboxyamide <-> diphosphate(3-) + 5-amino-1-(5-phospho-D-ribosyl)imidazole-4-carboxamide(2-)  (intracellular)
   Genes: HBZC1_03340
   KEGG R04378

50. 1-(5'-Phosphoribosyl)-5-amino-4-(N-succinocarboxamide)-imidazole AMP-lyase (MNXR515_i), EC 4.3.2.2
   (2S)-2-[5-amino-1-(5-O-phosphonato-beta-D-ribosyl)imidazole-4-carboxamido]succinate <-> 5-amino-1-(5-phospho-D-ribosyl)imidazole-4-carboxamide(2-) + fumarate(2-)  (intracellular)
   Genes: HBZC1_16230
   KEGG R04559

51. Xanthosine 5'-phosphate phosphohydrolase (MNXR3872_i), EC 3.1.3.5
   H2O + 5'-xanthylate(2-) <-> xanthosine + phosphate  (intracellular)
   Genes: HBZC1_05320
   KEGG R02719

52. 1-(5-Phosphoribosyl)-5-amino-4-carboxyimidazole:L-aspartate ligase (ADP-forming) (MNXR4425_i), EC 6.3.2.6
   H(+) + (2S)-2-[5-amino-1-(5-O-phosphonato-beta-D-ribosyl)imidazole-4-carboxamido]succinate + ADP + phosphate <-> ATP + L-aspartate(1-) + 5-amino-1-(5-phosphonato-D-ribosyl)imidazole-4-carboxylate  (intracellular)
   Genes: HBZC1_04910
   KEGG R04591

53. 5-carboxyamino-1-(5-phospho-D-ribosyl)imidazole carboxymutase (MNXR591_i), EC 5.4.99.18
   5-amino-1-(5-phosphonato-D-ribosyl)imidazole-4-carboxylate <-> 5-carboxylatoamino-1-(5-O-phosphonato-D-ribosyl)imidazole(3-)  (intracellular)
   Genes: HBZC1_04920
   KEGG R07405

54. ATP:ADP phosphatransferase (MNXR883_i), EC 2.4.2.12, 2.7.4.6, 3.6.4.10
   ATP + ADP <-> ATP + ADP  (intracellular)
   Genes: HBZC1_12430
   KEGG R00124

55. ATP:AMP phosphotransferase (MNXR479_i), EC 2.7.4.3
   AMP + ATP <-> 2 ADP  (intracellular)
   Genes: HBZC1_14430
   KEGG R00127

56. ATP:IDP phosphotransferase (MNXR55766_i), EC 2.7.4.6
   H(+) + ATP + IDP <-> ITP(3-) + ADP  (intracellular)
   Genes: HBZC1_12430
   KEGG R00722

57. guanosine 3'-diphosphate 5'-triphosphate 5'-phosphohydrolase (MNXR55609_i), EC 3.6.1.11, 3.6.1.40
   2 H(+) + guanosine 3',5'-bis(diphosphate) + phosphate <-> H(+) + guanosine 3'-diphosphate 5'-triphosphate + H2O  (intracellular)
   Genes: HBZC1_10720
   KEGG R03409

58. ATP:GTP 3'-diphosphotransferase (MNXR55610_i), EC 2.7.6.5
   H(+) + AMP + guanosine 3'-diphosphate 5'-triphosphate <-> ATP + GTP  (intracellular)
   Genes: HBZC1_06070
   KEGG R00429

59. ATP:dIDP phosphotransferase (MNXR55758_i), EC 2.7.4.6
   dIDP + ATP <-> dITP + ADP  (intracellular)
   Genes: HBZC1_12430
   KEGG R03530

60. ATP:adenosine 5'-phosphotransferase (MNXR486_i), EC 2.7.1.20, 2.7.1.74
   H(+) + AMP + ADP <-> adenosine + ATP  (intracellular)
   Genes: HBZC1_05320
   KEGG R00185

61. Adenosine 5'-monophosphate phosphohydrolase (MNXR3880_i), EC 3.1.3.1, 3.1.3.2, 3.1.3.31, 3.1.3.5, 3.1.3.6, 3.6.1.11, 3.6.1.5, 3.6.1.9
   adenosine + phosphate <-> AMP + H2O  (intracellular)
   Genes: HBZC1_05320
   KEGG R00183